Pathway: Metabolic pathways - Advenella mimigardefordensis (part 7 of 8)
KEGG pathway amim01100
Organism: Advenella mimigardefordensis (Prokaryotes > Bacteria > Betaproteobacteria > Advenella)
The steps and any description are KEGG's general ones. This genome's genes are matched to them by orthology.

Further reactions:
(S)-5-Amino-3-oxohexanoic acid <=> L-3-Aminobutyryl-CoA. (S)-5-Amino-3-oxohexanoic acid + Acetyl-CoA <=> L-3-Aminobutyryl-CoA + Acetoacetate (R10564, EC 2.3.1.247). Catalysed by 3-keto-5-aminohexanoate cleavage enzyme: MIM_c27280.
D-Lysine <=> 6-Amino-2-oxohexanoate. D-Lysine + 2-Oxo acid <=> 6-Amino-2-oxohexanoate + D-Amino acid (R02851, EC 2.6.1.21). Catalysed by D-alanine transaminase: dat.
L-Pipecolate <=> Delta1-Piperideine-2-carboxylate. L-Pipecolate + NAD+ <=> Delta1-Piperideine-2-carboxylate + NADH + H+ (R02201, EC 1.5.1.1). Catalysed by 1-piperideine-2-carboxylate/1-pyrroline-2-carboxylate reductase [NAD(P)H]: MIM_c39830.
D-Serine <=> Pyruvate. D-Serine <=> Pyruvate + Ammonia (R00221, EC 4.3.1.18). Catalysed by D-serine dehydratase: MIM_c15400.
L-Serine <=> Dehydroalanine. L-Serine <=> Dehydroalanine + H2O (R00590, EC 4.3.1.17). Catalysed by L-serine dehydratase: sdaA; L-serine/L-threonine ammonia-lyase: MIM_c12890.
L-Serine <=> 5,10-Methylenetetrahydromethanopterin. L-Serine + 5,6,7,8-Tetrahydromethanopterin <=> 5,10-Methylenetetrahydromethanopterin + Glycine + H2O (R09099, EC 2.1.2.1). Catalysed by glycine hydroxymethyltransferase: glyA.
N-Acetyl-D-glucosamine <=> N-Acetyl-alpha-D-glucosamine 1-phosphate. N-Acetyl-D-glucosamine + ATP <=> N-Acetyl-alpha-D-glucosamine 1-phosphate + ADP (R08968, EC 2.7.1.162, 2.7.1.-). Catalysed by N-acetylmuramate 1-kinase: MIM_c26710.
Chitobiose <=> N-Acetyl-D-glucosamine. Chitobiose + H2O <=> 2 N-Acetyl-D-glucosamine (R00022, EC 3.2.1.52). Catalysed by beta-N-acetylhexosaminidase: nagZ (MIM_c16440).
Uroporphyrinogen I <=> Coproporphyrinogen I. Uroporphyrinogen I <=> Coproporphyrinogen I + 4 CO2 (R04972, EC 4.1.1.37). Catalysed by uroporphyrinogen decarboxylase: hemE.
Heme <=> Heme O. Heme + H2O + trans,trans-Farnesyl diphosphate <=> Heme O + Diphosphate (R07411, EC 2.5.1.141). Catalysed by heme o synthase: ctaB (MIM_c04610).
Heme O <=> Heme A. Heme O + H2O + 2 Acceptor <=> Heme A + 2 Reduced acceptor (R07412, EC 1.17.99.9). Catalysed by heme a synthase: MIM_c04600.
L-Proline <=> 1-Pyrroline-2-carboxylate. L-Proline + NAD+ <=> 1-Pyrroline-2-carboxylate + NADH + H+ (R01246, EC 1.5.1.1). Catalysed by 1-piperideine-2-carboxylate/1-pyrroline-2-carboxylate reductase [NAD(P)H]: MIM_c39830.
L-Proline <=> 1-Pyrroline-2-carboxylate. L-Proline + NADP+ <=> 1-Pyrroline-2-carboxylate + NADPH + H+ (R01249, EC 1.5.1.1). Catalysed by 1-piperideine-2-carboxylate/1-pyrroline-2-carboxylate reductase [NAD(P)H]: MIM_c39830.
Hydroxyproline <=> L-1-Pyrroline-3-hydroxy-5-carboxylate. Hydroxyproline + NAD+ <=> L-1-Pyrroline-3-hydroxy-5-carboxylate + NADH + H+ (R03291, EC 1.5.1.2). Catalysed by pyrroline-5-carboxylate reductase: proC.
Hydroxyproline <=> L-1-Pyrroline-3-hydroxy-5-carboxylate. Hydroxyproline + NADP+ <=> L-1-Pyrroline-3-hydroxy-5-carboxylate + NADPH + H+ (R03293, EC 1.5.1.2). Catalysed by pyrroline-5-carboxylate reductase: proC.
alpha-D-Ribose 1-phosphate <=> D-Ribose 5-phosphate (R01057, EC 5.4.2.2). Catalysed by phosphomannomutase / phosphoglucomutase: pgm.
UMP <=> UTP. UTP + H2O <=> UMP + Diphosphate (R00662, EC 3.6.1.-). Catalysed by nucleoside triphosphate pyrophosphatase: MIM_c23360.
UMP <=> Uridine. UMP + H2O <=> Uridine + Orthophosphate (R00963, EC 3.1.3.5). Catalysed by 5'-nucleotidase: MIM_c35870; 5'/3'-nucleotidase: surE.
UMP <=> Uracil. UMP + Diphosphate <=> Uracil + 5-Phospho-alpha-D-ribose 1-diphosphate (R00966, EC 2.4.2.9). Catalysed by uracil phosphoribosyltransferase: upp (MIM_c27910); pyrimidine operon attenuation protein / uracil phosphoribosyltransferase: pyrR (MIM_c29560).
Thiamin diphosphate <=> Thiamin monophosphate. Thiamin diphosphate + H2O <=> Thiamin monophosphate + Orthophosphate (R00615, EC 3.6.1.-). Catalysed by ribosome biogenesis GTPase / thiamine phosphate phosphatase: rsgA.
Thiamin diphosphate <=> Thiamin triphosphate. Thiamin diphosphate + ADP <=> Thiamin triphosphate + AMP (R11319, EC 2.7.4.3). Catalysed by adenylate kinase: adk.
Inositol 1-phosphate <=> myo-Inositol. Inositol 1-phosphate + H2O <=> myo-Inositol + Orthophosphate (R01185, EC 3.1.3.25). Catalysed by myo-inositol-1(or 4)-monophosphatase: suhB1, suhB2.
5-Deoxy-D-glucuronate <=> 2-Deoxy-5-keto-D-gluconic acid (R08503, EC 5.3.1.30). Catalysed by 5-deoxy-glucuronate isomerase: MIM_c25460.
Menaquinone <=> Menaquinol. Menaquinone + H+ + NADH <=> Menaquinol + NAD+ (R02964, EC 1.6.5.2). Catalysed by NAD(P)H dehydrogenase (quinone): wrbA (MIM_c36040).
2-Polyprenyl-6-methoxyphenol <=> 2-Polyprenyl-6-methoxy-1,4-benzoquinone. 2-Polyprenyl-6-methoxyphenol + Oxygen <=> 2-Polyprenyl-6-methoxy-1,4-benzoquinone + H2O (R08773, EC 1.14.13.-). Catalysed by 2-octaprenyl-6-methoxyphenol hydroxylase: MIM_c10240.
2-Polyprenyl-6-methoxy-1,4-benzoquinone <=> 2-Polyprenyl-3-methyl-6-methoxy-1,4-benzoquinone. 2-Polyprenyl-6-methoxy-1,4-benzoquinone + S-Adenosyl-L-methionine <=> 2-Polyprenyl-3-methyl-6-methoxy-1,4-benzoquinone + S-Adenosyl-L-homocysteine (R08774). Catalysed by demethylmenaquinone methyltransferase / 2-methoxy-6-polyprenyl-1,4-benzoquinol methylase: ubiE.
2-Polyprenyl-3-methyl-6-methoxy-1,4-benzoquinone <=> 2-Polyprenyl-3-methyl-5-hydroxy-6-methoxy-1,4-benzoquinone. 2-Polyprenyl-3-methyl-6-methoxy-1,4-benzoquinone + Reduced acceptor + Oxygen <=> 2-Polyprenyl-3-methyl-5-hydroxy-6-methoxy-1,4-benzoquinone + Acceptor + H2O (R08775, EC 1.14.13.-). Catalysed by 3-demethoxyubiquinol 3-hydroxylase: coq7.
Links Ubiquinol and Ubiquinone. 2 Ubiquinol + Oxygen + 4 H+ <=> 2 Ubiquinone + 2 H2O + 4 H+ (R11325, EC 7.1.1.7). Catalysed by cytochrome bd ubiquinol oxidase subunit I: MIM_c26770, MIM_c30150; cytochrome bd ubiquinol oxidase subunit II: MIM_c26760, MIM_c30140.
Links Ubiquinol and Ubiquinone. 2 Ubiquinol + Oxygen + 8 H+ <=> 2 Ubiquinone + 2 H2O + 8 H+ (R11335, EC 7.1.1.3). Catalysed by cytochrome o ubiquinol oxidase subunit II: cyoA (MIM_c11400); cytochrome o ubiquinol oxidase subunit I: cyoB (MIM_c11390).
Carboxynorspermidine <=> Norspermidine. Carboxynorspermidine <=> Norspermidine + CO2 (R09082, EC 4.1.1.96). Catalysed by carboxynorspermidine decarboxylase: nspC (MIM_c30960).
meso-2,6-Diaminoheptanedioate <=> UDP-N-acetylmuramoyl-L-alanyl-gamma-D-glutamyl-meso-2,6-diaminopimelate. ATP + UDP-N-acetylmuramoyl-L-alanyl-D-glutamate + meso-2,6-Diaminoheptanedioate <=> ADP + Orthophosphate + UDP-N-acetylmuramoyl-L-alanyl-gamma-D-glutamyl-meso-2,6-diaminopimelate (R02788, EC 6.3.2.13). Catalysed by MurE/MurF fusion protein: murE (MIM_c09720).
UDP-N-acetylmuramoyl-L-alanyl-gamma-D-glutamyl-meso-2,6-diaminopimelate <=> UDP-N-acetylmuramoyl-L-alanyl-D-glutamyl-6-carboxy-L-lysyl-D-alanyl-D-alanine. ATP + UDP-N-acetylmuramoyl-L-alanyl-gamma-D-glutamyl-meso-2,6-diaminopimelate + D-Alanyl-D-alanine <=> ADP + Orthophosphate + UDP-N-acetylmuramoyl-L-alanyl-D-glutamyl-6-carboxy-L-lysyl-D-alanyl-D-alanine (R04617, EC 6.3.2.10). Catalysed by MurE/MurF fusion protein: murE.
UDP-N-acetylmuramoyl-L-alanyl-D-glutamyl-6-carboxy-L-lysyl-D-alanyl-D-alanine <=> Undecaprenyl-diphospho-N-acetylmuramoyl-L-alanyl-D-glutamyl-meso-2,6-diaminopimeloyl-D-alanyl-D-alanine. UDP-N-acetylmuramoyl-L-alanyl-D-glutamyl-6-carboxy-L-lysyl-D-alanyl-D-alanine + di-trans,poly-cis-Undecaprenyl phosphate <=> UMP + Undecaprenyl-diphospho-N-acetylmuramoyl-L-alanyl-D-glutamyl-meso-2,6-diaminopimeloyl-D-alanyl-D-alanine (R05630, EC 2.7.8.13). Catalysed by phospho-N-acetylmuramoyl-pentapeptide-transferase: mraY (MIM_c09730).
Undecaprenyl-diphospho-N-acetylmuramoyl-L-alanyl-D-glutamyl-meso-2,6-diaminopimeloyl-D-alanyl-D-alanine <=> Undecaprenyl-diphospho-N-acetylmuramoyl-(N-acetylglucosamine)-L-alanyl-D-glutamyl-meso-2,6-diaminopimeloyl-D-alanyl-D-alanine. Undecaprenyl-diphospho-N-acetylmuramoyl-L-alanyl-D-glutamyl-meso-2,6-diaminopimeloyl-D-alanyl-D-alanine + UDP-N-acetyl-alpha-D-glucosamine <=> Undecaprenyl-diphospho-N-acetylmuramoyl-(N-acetylglucosamine)-L-alanyl-D-glutamyl-meso-2,6-diaminopimeloyl-D-alanyl-D-alanine + UDP (R05032, EC 2.4.1.227). Catalysed by UDP-N-acetylglucosamine--N-acetylmuramyl-(pentapeptide) pyrophosphoryl-undecaprenol N-acetylglucosamine transferase: murG (MIM_c09760).
D-Glucuronolactone <=> D-Glucarate. D-Glucuronolactone + NAD+ + 2 H2O <=> D-Glucarate + NADH + H+ (R02957, EC 1.2.1.3). Catalysed by aldehyde dehydrogenase (NAD+): MIM_c09940, MIM_c13970, MIM_c17630, MIM_c20500, MIM_c24840, MIM_c35570, MIM_c39740.
D-Glucarate <=> 5-Dehydro-4-deoxy-D-glucarate. D-Glucarate <=> 5-Dehydro-4-deoxy-D-glucarate + H2O (R02752, EC 4.2.1.40). Catalysed by glucarate dehydratase: MIM_c31790.
5-Dehydro-4-deoxy-D-glucarate <=> 2,5-Dioxopentanoate. 5-Dehydro-4-deoxy-D-glucarate <=> 2,5-Dioxopentanoate + H2O + CO2 (R02279, EC 4.2.1.41). Catalysed by 5-dehydro-4-deoxyglucarate dehydratase: MIM_c20060, MIM_c28310.
2,5-Dioxopentanoate <=> 2-Oxoglutarate. 2,5-Dioxopentanoate + NAD+ + H2O <=> 2-Oxoglutarate + NADH + H+ (R11768, EC 1.2.1.-). Catalysed by alpha-ketoglutaric semialdehyde dehydrogenase: MIM_c33500.
5-Dehydro-4-deoxy-D-glucarate <=> 2-Hydroxy-3-oxopropanoate. 5-Dehydro-4-deoxy-D-glucarate <=> Pyruvate + 2-Hydroxy-3-oxopropanoate (R02754, EC 4.1.2.20). Catalysed by 2-dehydro-3-deoxyglucarate aldolase: garL1, garL2.
D-Glucarate <=> 2-Dehydro-3-deoxy-D-glucarate. D-Glucarate <=> 2-Dehydro-3-deoxy-D-glucarate + H2O (R08056, EC 4.2.1.40). Catalysed by glucarate dehydratase: MIM_c31790.
Indole-3-acetaldehyde <=> Indole-3-acetate. Indole-3-acetaldehyde + NAD+ + H2O <=> Indole-3-acetate + NADH + H+ (R02678, EC 1.2.1.3). Catalysed by aldehyde dehydrogenase (NAD+): MIM_c09940, MIM_c13970, MIM_c17630, MIM_c20500, MIM_c24840, MIM_c35570, MIM_c39740.
(Indol-3-yl)acetamide <=> Indole-3-acetate. (Indol-3-yl)acetamide + H2O <=> Indole-3-acetate + Ammonia (R03096, EC 3.5.1.4). Catalysed by amidase: MIM_c34170.
Benzoyl-CoA <=> Benzoate. ATP + Benzoate + CoA <=> AMP + Diphosphate + Benzoyl-CoA (R01422, EC 6.2.1.25). Catalysed by benzoate-CoA ligase: MIM_c27210.
3-Oxoadipyl-CoA <=> 3-Oxoadipate. Succinyl-CoA + 3-Oxoadipate <=> Succinate + 3-Oxoadipyl-CoA (R02990, EC 2.8.3.6). Catalysed by 3-oxoadipate CoA-transferase, alpha subunit: pcaI1 (MIM_c12080), pcaI2 (MIM_c12510), catI (MIM_c35850); 3-oxoadipate CoA-transferase, beta subunit: pcaJ1 (MIM_c12090), pcaJ2 (MIM_c12500), catJ (MIM_c35840).
L-Formylkynurenine <=> Formylanthranilate. L-Formylkynurenine + H2O <=> Formylanthranilate + L-Alanine (R03936, EC 3.7.1.3). Catalysed by kynureninase: kynU.
Formylanthranilate <=> Anthranilate. Formylanthranilate + H2O <=> Formate + Anthranilate (R00988, EC 3.5.1.9). Catalysed by arylformamidase: kynB.
Anthranilate <=> L-Kynurenine. L-Kynurenine + H2O <=> Anthranilate + L-Alanine (R00987, EC 3.7.1.3). Catalysed by kynureninase: kynU.
3-Hydroxyanthranilate <=> Cinnavalininate. 2 3-Hydroxyanthranilate + 4 Oxygen <=> Cinnavalininate + 2 Superoxide + 2 Hydrogen peroxide + 2 H+ (R02670, EC 1.11.1.6). Catalysed by catalase: MIM_c04080, katE (MIM_c08380), katA (MIM_c12750).
Nicotinate D-ribonucleotide <=> Nicotinate. Nicotinate D-ribonucleotide + Diphosphate + ADP + Orthophosphate <=> Nicotinate + 5-Phospho-alpha-D-ribose 1-diphosphate + ATP + H2O + H+ (R01724, EC 6.3.4.21). Catalysed by nicotinate phosphoribosyltransferase: pncB (MIM_c24140).
Nicotinate <=> Nicotinamide. Nicotinamide + H2O <=> Nicotinate + Ammonia (R01268, EC 3.5.1.19). Catalysed by nicotinamidase/pyrazinamidase: pncA (MIM_c12360).
Nicotinate D-ribonucleotide <=> Nicotinate D-ribonucleoside. Nicotinate D-ribonucleotide + H2O <=> Nicotinate D-ribonucleoside + Orthophosphate (R03346, EC 3.1.3.5). Catalysed by 5'-nucleotidase: MIM_c35870; 5'/3'-nucleotidase: surE.
NAD+ <=> NADP+. ATP + NAD+ <=> ADP + NADP+ (R00104, EC 2.7.1.23). Catalysed by NAD+ kinase: MIM_c11510.
NAD+ <=> NADP+. NADPH + NAD+ + H+ <=> NADP+ + NADH + H+ (R13176, EC 7.1.1.1). Catalysed by proton-translocating NAD(P)+ transhydrogenase subunit alpha: pntA (MIM_c02970); proton-translocating NAD(P)+ transhydrogenase subunit beta: pntB (MIM_c02960).
dGDP <=> dGTP. dGTP + Pyruvate <=> dGDP + Phosphoenolpyruvate (R01858, EC 2.7.1.40). Catalysed by pyruvate kinase: pykA.
dGDP <=> dGMP. ATP + dGMP <=> ADP + dGDP (R02090, EC 2.7.4.8). Catalysed by guanylate kinase: gmk.
dCDP <=> dCMP. ATP + dCMP <=> ADP + dCDP (R01665, EC 2.7.4.25). Catalysed by CMP/dCMP kinase: cmk.
L-Alanine <=> D-Alanine (R00401, EC 5.1.1.1). Catalysed by alanine racemase: alr (MIM_c15010).
Formate <=> CO2. Formate + NAD+ <=> H+ + CO2 + NADH (R00519, EC 1.17.1.9). Catalysed by formate dehydrogenase major subunit: MIM_c28550; formate dehydrogenase iron-sulfur subunit: MIM_c28540; formate dehydrogenase subunit delta: MIM_c28570; formate dehydrogenase subunit gamma: MIM_c28530.
4-Guanidinobutanamide <=> 4-Guanidinobutanoate. 4-Guanidinobutanamide + H2O <=> 4-Guanidinobutanoate + Ammonia (R03180, EC 3.5.1.4). Catalysed by amidase: MIM_c34170.
D-Arginine <=> 5-Guanidino-2-oxopentanoate. D-Arginine + 2-Oxo acid <=> 5-Guanidino-2-oxopentanoate + D-Amino acid (R02924, EC 2.6.1.21). Catalysed by D-alanine transaminase: dat.
L-Arginine <=> Octopine. Octopine + H2O + Acceptor <=> L-Arginine + Pyruvate + Reduced acceptor (R12707). Catalysed by octopine oxidase subunit A: ooxA (MIM_c08630); octopine oxidase subunit B: ooxB (MIM_c08650).
Indole <=> L-Tryptophan. L-Serine + Indole <=> L-Tryptophan + H2O (R00674, EC 4.2.1.20). Catalysed by tryptophan synthase alpha chain: trpA1, trpA2; tryptophan synthase beta chain: trpB1, trpB2.
3-Dehydroshikimate <=> Shikimate. Shikimate + PQQ <=> 3-Dehydroshikimate + PQQH2 (R02415, EC 1.1.5.8). Catalysed by quinate dehydrogenase (quinone): MIM_c02450, quiA (MIM_c38430).
Pyridoxal phosphate <=> Pyridoxamine phosphate. Pyridoxamine phosphate + H2O + Oxygen <=> Pyridoxal phosphate + Ammonia + Hydrogen peroxide (R00277, EC 1.4.3.5). Catalysed by pyridoxamine 5'-phosphate oxidase: pdxH.
Pyridoxamine phosphate <=> Pyridoxamine. ATP + Pyridoxamine <=> ADP + Pyridoxamine phosphate (R02493, EC 2.7.1.35). Catalysed by pyridoxine kinase: pdxK.
D-Gluconic acid <=> D-Glucono-1,5-lactone. D-Glucono-1,5-lactone + H2O <=> D-Gluconic acid (R01519, EC 3.1.1.17). Catalysed by gluconolactonase: MIM_c00330, MIM_c02510, MIM_c06000, gnl1, gnl2, MIM_c20340, gnl3.
D-Glucono-1,5-lactone <=> D-Glucose. D-Glucose + Ubiquinone <=> D-Glucono-1,5-lactone + Ubiquinol (R06620, EC 1.1.5.2). Catalysed by quinoprotein glucose dehydrogenase: gcd (MIM_c04060), MIM_c39230.
O-Phospho-L-serine <=> L-Cysteine. O-Phospho-L-serine + Hydrogen sulfide <=> L-Cysteine + Orthophosphate (R07274, EC 2.5.1.47). Catalysed by cysteine synthase: cysK.
3-Hydroxy-9,10-secoandrosta-1,3,5(10)-triene-9,17-dione <=> 3,4-Dihydroxy-9,10-secoandrosta-1,3,5(10)-triene-9,17-dione. 3-Hydroxy-9,10-secoandrosta-1,3,5(10)-triene-9,17-dione + Reduced FMN + Oxygen <=> 3,4-Dihydroxy-9,10-secoandrosta-1,3,5(10)-triene-9,17-dione + FMN + H2O (R09819, EC 1.14.14.12). Catalysed by 3-hydroxy-9,10-secoandrosta-1,3,5(10)-triene-9,17-dione monooxygenase reductase component: MIM_c33700.
dTTP <=> dTMP. dTTP + H2O <=> dTMP + Diphosphate (R11323, EC 3.6.1.-). Catalysed by nucleoside triphosphate pyrophosphatase: MIM_c23360.
Thymidine <=> dTMP. dTMP + H2O <=> Thymidine + Orthophosphate (R01569, EC 3.1.3.5). Catalysed by 5'-nucleotidase: MIM_c35870; 5'/3'-nucleotidase: surE.
7,8-Diaminononanoate <=> 8-Amino-7-(carboxyamino)nonanoate. 7,8-Diaminononanoate + CO2 <=> 8-Amino-7-(carboxyamino)nonanoate (R12933, EC 6.3.3.3). Catalysed by dethiobiotin synthetase: bioD.
Pimeloyl-CoA <=> 6-Carboxyhex-2-enoyl-CoA. Pimeloyl-CoA + NAD+ <=> 6-Carboxyhex-2-enoyl-CoA + NADH + H+ (R05311, EC 1.3.1.62). Catalysed by pimeloyl-CoA dehydrogenase large subunit: MIM_c12040; pimeloyl-CoA dehydrogenase small subunit: MIM_c12030.
3-Hydroxypimeloyl-CoA <=> 3-Oxopimeloyl-CoA. 3-Hydroxypimeloyl-CoA + NAD+ <=> 3-Oxopimeloyl-CoA + NADH + H+ (R05305, EC 1.1.1.35). Catalysed by 3-hydroxyacyl-CoA dehydrogenase / enoyl-CoA hydratase / 3-hydroxybutyryl-CoA epimerase: fadJ; 3-hydroxyacyl-CoA dehydrogenase: MIM_c12050, MIM_c25010.
3-Oxopimeloyl-CoA <=> Glutaryl-CoA. 3-Oxopimeloyl-CoA + CoA <=> Glutaryl-CoA + Acetyl-CoA (R05586, EC 2.3.1.16). Catalysed by acetyl-CoA acyltransferase: fadA.
Biotin <=> Biotinyl-5'-AMP. ATP + Biotin <=> Diphosphate + Biotinyl-5'-AMP (R01074, EC 6.3.4.15). Catalysed by BirA family transcriptional regulator, biotin operon repressor / biotin---[acetyl-CoA-carboxylase] ligase: birA (MIM_c06720).
Biotinyl-5'-AMP <=> Holo-[carboxylase]. Biotinyl-5'-AMP + Apo-[carboxylase] <=> AMP + Holo-[carboxylase] (R05145, EC 6.3.4.15). Catalysed by BirA family transcriptional regulator, biotin operon repressor / biotin---[acetyl-CoA-carboxylase] ligase: birA.
(S)-Ureidoglycine <=> (S)-Ureidoglycolate. (S)-Ureidoglycine + H2O <=> (S)-Ureidoglycolate + Ammonia (R05554, EC 3.5.3.26). Catalysed by (S)-ureidoglycine aminohydrolase: MIM_c01260.
(S)-Ureidoglycolate <=> Urea. (S)-Ureidoglycolate <=> Glyoxylate + Urea (R00776, EC 4.3.2.3). Catalysed by ureidoglycolate lyase: allA (MIM_c01270), MIM_c20030.
Urea <=> HCO3-. Urea + 2 H2O <=> HCO3- + 2 Ammonia (R13420, EC 3.5.1.5). Catalysed by urease subunit alpha: ureC1 (MIM_c22140), ureC2 (MIM_c27040); urease subunit beta: ureB1 (MIM_c22130), ureB2 (MIM_c27050); urease subunit gamma: ureA1 (MIM_c22110), ureA2 (MIM_c27060).
HCO3- <=> CO2. HCO3- + H+ <=> CO2 + H2O (R10092, EC 4.2.1.1). Catalysed by carbonic anhydrase: MIM_c30930.
Tetrahydrobiopterin <=> 4a-Hydroxytetrahydrobiopterin. L-Phenylalanine + Tetrahydrobiopterin + Oxygen <=> L-Tyrosine + 4a-Hydroxytetrahydrobiopterin (R07211, EC 1.14.16.1). Catalysed by phenylalanine-4-hydroxylase: phhA.
4a-Hydroxytetrahydrobiopterin <=> Dihydrobiopterin. 4a-Hydroxytetrahydrobiopterin <=> Dihydrobiopterin + H2O (R04734, EC 4.2.1.96). Catalysed by 4a-hydroxytetrahydrobiopterin dehydratase: MIM_c10420.
Tetrahydrobiopterin <=> 7,8-Dihydrobiopterin. Tetrahydrobiopterin + NADP+ <=> 7,8-Dihydrobiopterin + NADPH + H+ (R11765, EC 1.5.1.3). Catalysed by dihydrofolate reductase: folA.
L-Ornithine <=> L-Proline. L-Ornithine <=> L-Proline + Ammonia (R00671, EC 4.3.1.12). Catalysed by ornithine cyclodeaminase: arcB (MIM_c40550).
O-Acetyl-L-serine <=> S-Sulfo-L-cysteine. O-Acetyl-L-serine + Thiosulfate <=> S-Sulfo-L-cysteine + Acetate (R03132, EC 2.5.1.144). Catalysed by S-sulfo-L-cysteine synthase (O-acetyl-L-serine-dependent): cysM (MIM_c22720).
(S)-3-Sulfolactate <=> 3-Sulfopyruvate. (S)-3-Sulfolactate + NAD+ <=> 3-Sulfopyruvate + NADH + H+ (R05693, EC 1.1.1.310). Catalysed by (S)-sulfolactate dehydrogenase: serA2 (MIM_c37610).
(2R)-3-Sulfolactate <=> 3-Sulfopyruvate. (2R)-3-Sulfolactate + NADP+ <=> 3-Sulfopyruvate + NADPH + H+ (R07137, EC 1.1.1.338). Catalysed by (2R)-3-sulfolactate dehydrogenase (NADP+): MIM_c39390.
(2R)-3-Sulfolactate <=> Pyruvate. (2R)-3-Sulfolactate <=> Pyruvate + HSO3- (R07633, EC 4.4.1.24). Catalysed by (2R)-sulfolactate sulfo-lyase subunit alpha: MIM_c37580; (2R)-sulfolactate sulfo-lyase subunit beta: MIM_c37590.
Ectoine <=> 5-Hydroxyectoine. Ectoine + 2-Oxoglutarate + Oxygen <=> 5-Hydroxyectoine + Succinate + CO2 (R08050, EC 1.14.11.55). Catalysed by ectoine hydroxylase: ectD2 (MIM_c17790).
Reduced FMN <=> FMN. Reduced FMN + NADP+ <=> FMN + NADPH + H+ (R05706, EC 1.5.1.38). Catalysed by FMN reductase: MIM_c01500.
Reduced FMN <=> Prenylated FMNH2. Dimethylallyl phosphate + Reduced FMN <=> Prenylated FMNH2 + Orthophosphate (R11225, EC 2.5.1.129). Catalysed by flavin prenyltransferase: MIM_c05250.
2-Hydroxyhepta-2,4-dienedioate <=> 2,4-Dihydroxyhept-2-enedioate. 2-Hydroxyhepta-2,4-dienedioate + H2O <=> 2,4-Dihydroxyhept-2-enedioate (R06897, EC 4.2.1.-). Catalysed by 2-oxo-hept-3-ene-1,7-dioate hydratase: hpcG1 (MIM_c17510), hpcG2 (MIM_c34680).
2-Oxohept-3-enedioate <=> 2,4-Dihydroxyhept-2-enedioate. 2-Oxohept-3-enedioate + H2O <=> 2,4-Dihydroxyhept-2-enedioate (R04132, EC 4.2.1.-). Catalysed by 2-oxo-hept-3-ene-1,7-dioate hydratase: hpcG1, hpcG2.
L-Ribulose 5-phosphate <=> L-Ribulose. ATP + L-Ribulose <=> ADP + L-Ribulose 5-phosphate (R02439, EC 2.7.1.16). Catalysed by ribulokinase: MIM_c39720.
Methylamine <=> Formaldehyde. Methylamine + H2O + 2 Amicyanin <=> Formaldehyde + Ammonia + 2 Reduced amicyanin + 2 H+ (R00606, EC 1.4.9.1). Catalysed by methylamine dehydrogenase light chain: mauA (MIM_c29740); methylamine dehydrogenase heavy chain: mauB (MIM_c29770).
Formaldehyde <=> S-(Hydroxymethyl)glutathione. Glutathione + Formaldehyde <=> S-(Hydroxymethyl)glutathione (R06982, EC 4.4.1.22). Catalysed by S-(hydroxymethyl)glutathione synthase: gfa (MIM_c14300).
S-(Hydroxymethyl)glutathione <=> S-Formylglutathione. S-(Hydroxymethyl)glutathione + NAD+ <=> S-Formylglutathione + NADH + H+ (R06983, EC 1.1.1.284). Catalysed by S-(hydroxymethyl)glutathione dehydrogenase / alcohol dehydrogenase: MIM_c14310, frmA.
S-Formylglutathione <=> Formate. S-Formylglutathione + H2O <=> Formate + Glutathione (R00527, EC 3.1.2.12). Catalysed by S-formylglutathione hydrolase: fghA (MIM_c04680).
D-Galacturonate <=> D-Galactaro-1,5-lactone. D-Galacturonate + NAD+ <=> D-Galactaro-1,5-lactone + NADH + H+ (R10841, EC 1.1.1.203). Catalysed by uronate dehydrogenase: MIM_c08280, MIM_c34550.
Molybdoenzyme molybdenum cofactor <=> Guanylyl molybdenum cofactor. Molybdoenzyme molybdenum cofactor + GTP <=> Guanylyl molybdenum cofactor + Diphosphate (R11581, EC 2.7.7.77). Catalysed by molybdenum cofactor guanylyltransferase: mobA (MIM_c28500).
Molybdoenzyme molybdenum cofactor <=> Cytidylyl molybdenum cofactor. Molybdoenzyme molybdenum cofactor + CTP <=> Cytidylyl molybdenum cofactor + Diphosphate (R11582, EC 2.7.7.76). Catalysed by molybdenum cofactor cytidylyltransferase: MIM_c02310.
5-Oxoproline <=> L-Glutamate. ATP + 5-Oxoproline + 2 H2O <=> ADP + Orthophosphate + L-Glutamate (R00251, EC 3.5.2.9). Catalysed by 5-oxoprolinase (ATP-hydrolysing): MIM_c38130; 5-oxoprolinase (ATP-hydrolysing) subunit A: MIM_c05640.
Propanoate <=> Propanoyl-CoA. ATP + Propanoate + CoA <=> ADP + Orthophosphate + Propanoyl-CoA (R00920, EC 6.2.1.13). Catalysed by acetate---CoA ligase (ADP-forming): MIM_c12700, MIM_c24820, MIM_c38350, MIM_c41110.
Propanoate <=> Propanoyl-CoA. ATP + Propanoate + CoA <=> AMP + Diphosphate + Propanoyl-CoA (R00925, EC 6.2.1.1). Catalysed by acetyl-CoA synthetase: MIM_c14630, acsA, MIM_c38630.
myo-Inositol 4-phosphate <=> myo-Inositol. myo-Inositol 4-phosphate + H2O <=> myo-Inositol + Orthophosphate (R01186, EC 3.1.3.25). Catalysed by myo-inositol-1(or 4)-monophosphatase: suhB1, suhB2.
4-Aminobutyraldehyde <=> 4-Aminobutanoate. 4-Aminobutyraldehyde + NADP+ + H2O <=> 4-Aminobutanoate + NADPH + H+ (R01986, EC 1.2.1.3). Catalysed by aldehyde dehydrogenase (NAD+): MIM_c09940, MIM_c13970, MIM_c17630, MIM_c20500, MIM_c24840, MIM_c35570, MIM_c39740.
4-Aminobutyraldehyde <=> 4-Aminobutanoate. 4-Aminobutyraldehyde + NAD+ + H2O <=> 4-Aminobutanoate + NADH + H+ (R02549, EC 1.2.1.3). Catalysed by aldehyde dehydrogenase (NAD+): MIM_c09940, MIM_c13970, MIM_c17630, MIM_c20500, MIM_c24840, MIM_c35570, MIM_c39740.
Putrescine <=> N-Acetylputrescine. Acetyl-CoA + Putrescine <=> CoA + N-Acetylputrescine (R01154, EC 2.3.1.57). Catalysed by diamine N-acetyltransferase: MIM_c35130.
Carboxyspermidine <=> Spermidine. Carboxyspermidine <=> Spermidine + CO2 (R09081, EC 4.1.1.96). Catalysed by carboxynorspermidine decarboxylase: nspC.
5-Hydroxy-N-formylkynurenine <=> 5-Hydroxykynurenine. 5-Hydroxy-N-formylkynurenine + H2O <=> 5-Hydroxykynurenine + Formate (R04911, EC 3.5.1.9). Catalysed by arylformamidase: kynB.
3,4-Dihydroxymandelaldehyde <=> 3,4-Dihydroxyphenylethyleneglycol. 3,4-Dihydroxyphenylethyleneglycol + NAD+ <=> 3,4-Dihydroxymandelaldehyde + NADH + H+ (R04880, EC 1.1.1.1). Catalysed by S-(hydroxymethyl)glutathione dehydrogenase / alcohol dehydrogenase: MIM_c14310, frmA; alcohol dehydrogenase, propanol-preferring: MIM_c16610.
L-Glutamate 5-semialdehyde <=> L-Glutamate. L-Glutamate 5-semialdehyde + NAD+ + H2O <=> L-Glutamate + NADH + H+ (R00245, EC 1.2.1.88). Catalysed by RHH-type transcriptional regulator, proline utilization regulon repressor / proline dehydrogenase / delta 1-pyrroline-5-carboxylate dehydrogenase: putA.
Parapyruvate <=> Pyruvate. Parapyruvate <=> 2 Pyruvate (R00008, EC 4.1.3.17). Catalysed by 4-hydroxy-4-methyl-2-oxoglutarate aldolase: MIM_c00350, MIM_c00520, MIM_c19790, MIM_c19910, MIM_c19990.
sn-Glycerol 3-phosphate <=> Glycerone phosphate. sn-Glycerol 3-phosphate + NAD+ <=> Glycerone phosphate + NADH + H+ (R00842, EC 1.1.1.94). Catalysed by glycerol-3-phosphate dehydrogenase (NAD(P)+): gpsA (MIM_c07350).
sn-Glycerol 3-phosphate <=> Glycerone phosphate. sn-Glycerol 3-phosphate + NADP+ <=> Glycerone phosphate + NADPH + H+ (R00844, EC 1.1.1.94). Catalysed by glycerol-3-phosphate dehydrogenase (NAD(P)+): gpsA.
sn-Glycerol 3-phosphate <=> Glycerol. ATP + Glycerol <=> ADP + sn-Glycerol 3-phosphate (R00847, EC 2.7.1.30). Catalysed by glycerol kinase: glpK1 (MIM_c01080), glpK2 (MIM_c04710).
sn-Glycerol 3-phosphate <=> Glycerone phosphate. sn-Glycerol 3-phosphate + FAD <=> Glycerone phosphate + FADH2 (R00848, EC 1.1.5.3). Catalysed by glycerol-3-phosphate dehydrogenase: MIM_c01190.
sn-Glycerol 3-phosphate <=> 1-Acyl-sn-glycerol 3-phosphate. Acyl phosphate + sn-Glycerol 3-phosphate <=> 1-Acyl-sn-glycerol 3-phosphate + Orthophosphate (R12241, EC 2.3.1.275). Catalysed by acyl phosphate:glycerol-3-phosphate acyltransferase: MIM_c21440.
1,2-Diacyl-sn-glycerol <=> Phosphatidate. ATP + 1,2-Diacyl-sn-glycerol <=> ADP + Phosphatidate (R02240, EC 2.7.1.107). Catalysed by diacylglycerol kinase (ATP): MIM_c32060.
CDP-diacylglycerol <=> Phosphatidylglycerophosphate. CDP-diacylglycerol + sn-Glycerol 3-phosphate <=> CMP + Phosphatidylglycerophosphate (R01801, EC 2.7.8.5). Catalysed by CDP-diacylglycerol---glycerol-3-phosphate 3-phosphatidyltransferase: pgsA (MIM_c16460).
Phosphatidylglycerophosphate <=> Phosphatidylglycerol. Phosphatidylglycerophosphate + H2O <=> Phosphatidylglycerol + Orthophosphate (R02029, EC 3.1.3.27). Catalysed by phosphatidylglycerophosphatase A: MIM_c32090.
Cardiolipin <=> Phosphatidylglycerol. 2 Phosphatidylglycerol <=> Cardiolipin + Glycerol (R07390, EC 2.7.8.-). Catalysed by cardiolipin synthase A/B: MIM_c28330.
Cardiolipin <=> Phosphatidylglycerol. Phosphatidylglycerol + Phosphatidylethanolamine <=> Cardiolipin + Ethanolamine (R11062, EC 2.7.8.-). Catalysed by cardiolipin synthase C: MIM_c40810.
D-Glucose 6-phosphate <=> D-Fructose 6-phosphate (R00771, EC 5.3.1.9). Catalysed by glucose-6-phosphate isomerase: pgi.
D-Ornithine <=> 5-Amino-2-oxopentanoic acid. D-Ornithine + 2-Oxo acid <=> 5-Amino-2-oxopentanoic acid + D-Amino acid (R02459, EC 2.6.1.21). Catalysed by D-alanine transaminase: dat.
Glutathione <=> Cys-Gly. Glutathione + H2O <=> Cys-Gly + L-Glutamate (R00494, EC 3.4.19.13). Catalysed by gamma-glutamyltranspeptidase / glutathione hydrolase: ggt (MIM_c03920), MIM_c31450, MIM_c33520, MIM_c39150.
Cys-Gly <=> Glycine + L-Cysteine. Cys-Gly + H2O <=> L-Cysteine + Glycine (R00899, EC 3.4.11.1, 3.4.11.2). Catalysed by leucyl aminopeptidase: MIM_c23730; aminopeptidase N: pepN (MIM_c23240).
Glutathione <=> (5-L-Glutamyl)-L-amino acid. Glutathione + L-Amino acid <=> Cys-Gly + (5-L-Glutamyl)-L-amino acid (R01262, EC 2.3.2.2). Catalysed by gamma-glutamyltranspeptidase / glutathione hydrolase: ggt, MIM_c31450, MIM_c33520, MIM_c39150.
Glutathione <=> R-S-Glutathione. RX + Glutathione <=> Halide + R-S-Glutathione (R03522, EC 2.5.1.18). Catalysed by glutathione S-transferase: MIM_c05780, MIM_c12630, MIM_c17150, MIM_c19140, MIM_c24890, MIM_c30040, MIM_c40220.
R-S-Glutathione <=> R-S-Cysteinylglycine. R-S-Glutathione + H2O <=> R-S-Cysteinylglycine + L-Glutamate (R03916, EC 2.3.2.2). Catalysed by gamma-glutamyltranspeptidase / glutathione hydrolase: ggt, MIM_c31450, MIM_c33520, MIM_c39150.
R-S-Cysteinylglycine <=> S-Substituted L-cysteine. R-S-Cysteinylglycine + H2O <=> S-Substituted L-cysteine + Glycine (R04951, EC 3.4.11.1, 3.4.11.2). Catalysed by leucyl aminopeptidase: MIM_c23730; aminopeptidase N: pepN.
Glutathione disulfide <=> Glutathione. 2 Glutathione + NADP+ <=> Glutathione disulfide + NADPH + H+ (R00115, EC 1.8.1.7). Catalysed by glutathione reductase (NADPH): gor (MIM_c05970).
Glutathione <=> 5-Oxoproline + Cys-Gly. Glutathione <=> Cys-Gly + 5-Oxoproline (R11861, EC 4.3.2.7). Catalysed by glutathione-specific gamma-glutamylcyclotransferase: MIM_c25270, MIM_c26890.
Glutathione disulfide <=> Glutathione. Hydrogen peroxide + 2 Glutathione <=> Glutathione disulfide + 2 H2O (R00274, EC 1.11.1.9). Catalysed by glutathione peroxidase: MIM_c19680.
Glutathione disulfide <=> Glutathione. 2 Glutathione + ROOH <=> Glutathione disulfide + H2O + ROH (R12578, EC 1.11.1.27). Catalysed by glutathione-dependent peroxiredoxin: MIM_c03810; glutaredoxin/glutathione-dependent peroxiredoxin: MIM_c28440.
L-Fucono-1,5-lactone <=> L-Fuconate. L-Fucono-1,5-lactone + H2O <=> L-Fuconate (R10689, EC 3.1.1.120). Catalysed by L-fucono-1,5-lactonase: MIM_c09610.
(2S)-2,3-Dihydroxypropane-1-sulfonate <=> 2-Oxo-3-hydroxypropane-1-sulfonate. (2S)-2,3-Dihydroxypropane-1-sulfonate + NADP+ <=> 2-Oxo-3-hydroxypropane-1-sulfonate + NADPH + H+ (R13574, EC 1.1.1.-). Catalysed by (S)-2,3-Dihydroxypropane-1-sulfonate 2-dehydrogenase: MIM_c09540.
